Path2Models BMID000000142246: Chloroalkane and chloroalkene degradation
Organism: Bibersteinia trehalosi USDA-ARS-USMARC-192
2 reactions and 1 gene.
The model assigns no subsystems; reactions are grouped by the KEGG pathway of their KEGG reaction, so a group may be only a fragment of its pathway. Arrows are two-way because the pipeline did not curate directions.

1. trans-3-Chloro-2-propene-1-ol:NAD+ oxidoreductase, EC 1.1.1.1
   H(+) + NADH(2-) + trans-3-Chloroallyl aldehyde ⇌ 3-chloroprop-2-en-1-ol + NAD(+)  (intracellular)
   Genes: WQG_6060
   KEGG R05233

2. cis-3-chloro-2-propene-1-ol:NAD+ oxidoreductase, EC 1.1.1.1
   H(+) + NADH(2-) + cis-3-Chloroallyl aldehyde ⇌ cis-3-chloroprop-2-en-1-ol + NAD(+)  (intracellular)
   Genes: WQG_6060
   KEGG R05234